# Biosynthesis of nucleotide sugars - Klebsiella michiganensis RC10
KEGG pathway kmi01250
Organism: Klebsiella michiganensis RC10 (Prokaryotes > Bacteria > Enterobacteria > Klebsiella)
Derived from the reference map by orthology, which does not show that the pathway is active here.
Class: Pathway map

UDP-MurNAc biosynthesis, Fru-6P => UDP-MurNAc (module M00995, complete in this genome):
1. D-Fructose 6-phosphate => D-Glucosamine 6-phosphate. L-Glutamine + D-Fructose 6-phosphate <=> L-Glutamate + D-Glucosamine 6-phosphate (R00768, EC 2.6.1.16). Catalysed by glutamine---fructose-6-phosphate transaminase (isomerizing): VW41_23520.
2. D-Glucosamine 6-phosphate => alpha-D-Glucosamine 1-phosphate. alpha-D-Glucosamine 1-phosphate <=> D-Glucosamine 6-phosphate (R02060, EC 5.4.2.10). Catalysed by phosphoglucosamine mutase: glmM (VW41_21090).
3. alpha-D-Glucosamine 1-phosphate => N-Acetyl-alpha-D-glucosamine 1-phosphate. Acetyl-CoA + alpha-D-Glucosamine 1-phosphate <=> CoA + N-Acetyl-alpha-D-glucosamine 1-phosphate (R05332, EC 2.3.1.157). Catalysed by bifunctional UDP-N-acetylglucosamine pyrophosphorylase / glucosamine-1-phosphate N-acetyltransferase: glmU (VW41_23525).
4. N-Acetyl-alpha-D-glucosamine 1-phosphate => UDP-N-acetyl-alpha-D-glucosamine. UTP + N-Acetyl-alpha-D-glucosamine 1-phosphate <=> Diphosphate + UDP-N-acetyl-alpha-D-glucosamine (R00416, EC 2.7.7.23). Catalysed by bifunctional UDP-N-acetylglucosamine pyrophosphorylase / glucosamine-1-phosphate N-acetyltransferase: glmU.
5. UDP-N-acetyl-alpha-D-glucosamine => UDP-N-acetyl-3-(1-carboxyvinyl)-D-glucosamine. Phosphoenolpyruvate + UDP-N-acetyl-alpha-D-glucosamine <=> UDP-N-acetyl-3-(1-carboxyvinyl)-D-glucosamine + Orthophosphate (R00660, EC 2.5.1.7). Catalysed by UDP-N-acetylglucosamine 1-carboxyvinyltransferase: VW41_21165.
6. UDP-N-acetyl-3-(1-carboxyvinyl)-D-glucosamine => UDP-N-acetylmuramate. UDP-N-acetylmuramate + NAD+ <=> UDP-N-acetyl-3-(1-carboxyvinyl)-D-glucosamine + NADH + H+ (R03191, EC 1.3.1.98). Catalysed by UDP-N-acetylmuramate dehydrogenase: murB (VW41_18260). Alternatively: UDP-N-acetylmuramate + NADP+ <=> UDP-N-acetyl-3-(1-carboxyvinyl)-D-glucosamine + NADPH + H+ (R03192, EC 1.3.1.98). Catalysed by UDP-N-acetylmuramate dehydrogenase: murB.

ADP-LDmanHep biosynthesis, sedoheptulose-7P => ADP-LDmanHep (module M00064, complete in this genome):
1. Sedoheptulose 7-phosphate <=> D-glycero-beta-D-manno-Heptose 7-phosphate (R05645, EC 5.3.1.28). Catalysed by D-sedoheptulose 7-phosphate isomerase: gmhA (VW41_04130).
2. D-glycero-beta-D-manno-Heptose 7-phosphate => D-glycero-beta-D-manno-Heptose 1,7-bisphosphate. ATP + D-glycero-beta-D-manno-Heptose 7-phosphate <=> ADP + D-glycero-beta-D-manno-Heptose 1,7-bisphosphate (R05646, EC 2.7.1.167). Catalysed by D-beta-D-heptose 7-phosphate kinase / D-beta-D-heptose 1-phosphate adenosyltransferase: VW41_02825.
3. D-glycero-beta-D-manno-Heptose 1,7-bisphosphate => D-glycero-beta-D-manno-Heptose 1-phosphate. D-glycero-beta-D-manno-Heptose 1,7-bisphosphate + H2O <=> D-glycero-beta-D-manno-Heptose 1-phosphate + Orthophosphate (R05647, EC 3.1.3.82). Catalysed by D-glycero-D-manno-heptose 1,7-bisphosphate phosphatase: VW41_03975.
4. D-glycero-beta-D-manno-Heptose 1-phosphate => ADP-D-glycero-beta-D-manno-heptose. ATP + D-glycero-beta-D-manno-Heptose 1-phosphate <=> Diphosphate + ADP-D-glycero-beta-D-manno-heptose (R05644, EC 2.7.7.70). Catalysed by D-beta-D-heptose 7-phosphate kinase / D-beta-D-heptose 1-phosphate adenosyltransferase: VW41_02825.
5. ADP-D-glycero-beta-D-manno-heptose <=> ADP-L-glycero-beta-D-manno-heptose (R05176, EC 5.1.3.20). Catalysed by ADP-L-glycero-D-manno-heptose 6-epimerase: rfaD (VW41_00260).

CMP-KDO biosynthesis, ribulose-5P => CMP-KDO (module M00063, complete in this genome):
1. D-Ribulose 5-phosphate => D-Arabinose 5-phosphate. D-Arabinose 5-phosphate <=> D-Ribulose 5-phosphate (R01530, EC 5.3.1.13). Catalysed by arabinose-5-phosphate isomerase: VW41_21205.
2. D-Arabinose 5-phosphate => 3-Deoxy-D-manno-octulosonate 8-phosphate. 3-Deoxy-D-manno-octulosonate 8-phosphate + Orthophosphate <=> Phosphoenolpyruvate + D-Arabinose 5-phosphate + H2O (R03254, EC 2.5.1.55). Catalysed by 2-dehydro-3-deoxyphosphooctonate aldolase (KDO 8-P synthase): VW41_12635.
3. 3-Deoxy-D-manno-octulosonate 8-phosphate => 3-Deoxy-D-manno-octulosonate. 3-Deoxy-D-manno-octulosonate 8-phosphate + H2O <=> 3-Deoxy-D-manno-octulosonate + Orthophosphate (R03350, EC 3.1.3.45). Catalysed by 3-deoxy-D-manno-octulosonate 8-phosphate phosphatase (KDO 8-P phosphatase): VW41_21210.
4. 3-Deoxy-D-manno-octulosonate => CMP-3-deoxy-D-manno-octulosonate. CTP + 3-Deoxy-D-manno-octulosonate <=> Diphosphate + CMP-3-deoxy-D-manno-octulosonate (R03351, EC 2.7.7.38). Catalysed by 3-deoxy-manno-octulosonate cytidylyltransferase (CMP-KDO synthetase): VW41_07240.

Und-P-alpha-L-Ara4N biosynthesis, UDP-Glc => UDP-L-Ara4FN => Und-P-alpha-L-Ara4N (module M00761, complete in this genome):
1. UDP-glucose => UDP-glucuronate. UDP-glucose + H2O + 2 NAD+ <=> UDP-glucuronate + 2 NADH + 2 H+ (R00286, EC 1.1.1.22). Catalysed by UDPglucose 6-dehydrogenase: VW41_12480.
2. UDP-glucuronate => UDP-L-Ara4O. UDP-glucuronate + NAD+ <=> UDP-L-Ara4O + CO2 + NADH + H+ (R07658, EC 1.1.1.305). Catalysed by UDP-4-amino-4-deoxy-L-arabinose formyltransferase / UDP-glucuronic acid dehydrogenase (UDP-4-keto-hexauronic acid decarboxylating): VW41_09735.
3. UDP-L-Ara4O => UDP-L-Ara4N. UDP-L-Ara4O + L-Glutamate <=> UDP-L-Ara4N + 2-Oxoglutarate (R07659, EC 2.6.1.87). Catalysed by UDP-4-amino-4-deoxy-L-arabinose-oxoglutarate aminotransferase: VW41_09725.
4. UDP-L-Ara4N => UDP-L-Ara4FN. 10-Formyltetrahydrofolate + UDP-L-Ara4N <=> Tetrahydrofolate + UDP-L-Ara4FN (R07660, EC 2.1.2.13). Catalysed by UDP-4-amino-4-deoxy-L-arabinose formyltransferase / UDP-glucuronic acid dehydrogenase (UDP-4-keto-hexauronic acid decarboxylating): VW41_09735.
5. UDP-L-Ara4FN => Undecaprenyl phosphate alpha-L-Ara4FN. UDP-L-Ara4FN + di-trans,poly-cis-Undecaprenyl phosphate <=> Undecaprenyl phosphate alpha-L-Ara4FN + UDP (R07661, EC 2.4.2.53). Catalysed by undecaprenyl-phosphate 4-deoxy-4-formamido-L-arabinose transferase: VW41_09730.
6. Undecaprenyl phosphate alpha-L-Ara4FN => Undecaprenyl phosphate alpha-L-Ara4N. Undecaprenyl phosphate alpha-L-Ara4FN + H2O <=> Undecaprenyl phosphate alpha-L-Ara4N + Formate (R07662, EC 3.5.1.-). Catalysed by undecaprenyl phosphate-alpha-L-ara4FN deformylase: VW41_09740.

dTDP-L-Rha biosynthesis, Glc-1P => dTDP-L-Rha (module M00793, complete in this genome):
1. D-Glucose 1-phosphate => dTDP-glucose. dTTP + D-Glucose 1-phosphate <=> Diphosphate + dTDP-glucose (R02328, EC 2.7.7.24). Catalysed by glucose-1-phosphate thymidylyltransferase: VW41_14665.
2. dTDP-glucose => dTDP-4-oxo-6-deoxy-D-glucose. dTDP-glucose <=> dTDP-4-oxo-6-deoxy-D-glucose + H2O (R06513, EC 4.2.1.46). Catalysed by dTDP-glucose 4,6-dehydratase: VW41_14670.
3. dTDP-4-oxo-6-deoxy-D-glucose <=> dTDP-4-dehydro-beta-L-rhamnose (R06514, EC 5.1.3.13). Catalysed by dTDP-4-dehydrorhamnose 3,5-epimerase: VW41_14655.
4. dTDP-4-dehydro-beta-L-rhamnose => dTDP-L-rhamnose. dTDP-L-rhamnose + NADP+ <=> dTDP-4-dehydro-beta-L-rhamnose + NADPH + H+ (R02777, EC 1.1.1.133). Catalysed by dTDP-4-dehydrorhamnose reductase: VW41_14660.

dTDP-D-Fuc4NAc biosynthesis, Glc-1P => dTDP-D-Fuc4NAc (module M01025, complete in this genome):
1. D-Glucose 1-phosphate => dTDP-glucose. Reaction R02328 (VW41_14665), as in step 1 of module M00793.
2. dTDP-glucose => dTDP-4-oxo-6-deoxy-D-glucose. Reaction R06513 (VW41_14670), as in step 2 of module M00793.
3. dTDP-4-oxo-6-deoxy-D-glucose => dTDP-4-amino-4,6-dideoxy-D-galactose. dTDP-4-amino-4,6-dideoxy-D-galactose + 2-Oxoglutarate <=> dTDP-4-oxo-6-deoxy-D-glucose + L-Glutamate (R04438, EC 2.6.1.59). Catalysed by dTDP-4-amino-4,6-dideoxygalactose transaminase: VW41_17940.
4. dTDP-4-amino-4,6-dideoxy-D-galactose => dTDP-4-acetamido-4,6-dideoxy-alpha-D-galactose. Acetyl-CoA + dTDP-4-amino-4,6-dideoxy-D-galactose <=> CoA + dTDP-4-acetamido-4,6-dideoxy-alpha-D-galactose (R10142, EC 2.3.1.210). Catalysed by dTDP-4-amino-4,6-dideoxy-D-galactose acyltransferase: VW41_17945.

UDP-Glc biosynthesis, Glc => UDP-Glc (module M00549, complete in this genome):
1. alpha-D-Glucose => alpha-D-Glucose 6-phosphate. ATP + alpha-D-Glucose <=> ADP + alpha-D-Glucose 6-phosphate (R01786, EC 2.7.1.2). Catalysed by glucokinase: glk (VW41_16120).
2. alpha-D-Glucose 6-phosphate => D-Glucose 1-phosphate. D-Glucose 1-phosphate <=> alpha-D-Glucose 6-phosphate (R00959, EC 5.4.2.2). Catalysed by phosphoglucomutase: VW41_05900.
3. D-Glucose 1-phosphate => UDP-glucose. UTP + D-Glucose 1-phosphate <=> Diphosphate + UDP-glucose (R00289, EC 2.7.7.9). Catalysed by UTP--glucose-1-phosphate uridylyltransferase: VW41_12485, VW41_14675.

GDP-Man biosynthesis, Fru-6P => GDP-Man (module M01000, complete in this genome):
1. D-Fructose 6-phosphate <=> D-Mannose 6-phosphate. D-Mannose 6-phosphate <=> D-Fructose 6-phosphate (R00772, EC 5.3.1.8). Catalysed by mannose-6-phosphate isomerase: VW41_09530.
2. D-Mannose 6-phosphate <=> D-Mannose 1-phosphate (R01818, EC 5.4.2.8). Catalysed by phosphomannomutase: VW41_14705.
3. D-Mannose 1-phosphate => GDP-mannose. GTP + D-Mannose 1-phosphate <=> Diphosphate + GDP-mannose (R00885, EC 2.7.7.13). Catalysed by mannose-1-phosphate guanylyltransferase: cpsB (VW41_14710).

UDP-Gal biosynthesis, Gal => UDP-Gal (module M00554, complete in this genome):
1. alpha-D-Galactose => alpha-D-Galactose 1-phosphate. ATP + alpha-D-Galactose <=> ADP + alpha-D-Galactose 1-phosphate (R01092, EC 2.7.1.6). Catalysed by galactokinase: VW41_06115.
2. alpha-D-Galactose 1-phosphate => UDP-alpha-D-galactose. UDP-glucose + alpha-D-Galactose 1-phosphate <=> D-Glucose 1-phosphate + UDP-alpha-D-galactose (R00955, EC 2.7.7.12). Catalysed by UDPglucose--hexose-1-phosphate uridylyltransferase: VW41_06120.

GDP-L-Fuc biosynthesis, GDP-Man => GDP-L-Fuc (module M01016, complete in this genome):
1. GDP-mannose => GDP-4-dehydro-6-deoxy-D-mannose. GDP-mannose <=> GDP-4-dehydro-6-deoxy-D-mannose + H2O (R00888, EC 4.2.1.47). Catalysed by GDPmannose 4,6-dehydratase: VW41_14730.
2. GDP-4-dehydro-6-deoxy-D-mannose => GDP-L-fucose. GDP-L-fucose + NADP+ <=> GDP-4-dehydro-6-deoxy-D-mannose + NADPH + H+ (R05692, EC 1.1.1.271). Catalysed by GDP-L-fucose synthase: VW41_14725.

UDP-ManNAcA biosynthesis, UDP-GlcNAc => UDP-ManNAcA (module M01014, complete in this genome):
1. UDP-N-acetyl-alpha-D-glucosamine <=> UDP-N-acetyl-D-mannosamine (R00420, EC 5.1.3.14). Catalysed by UDP-N-acetylglucosamine 2-epimerase (non-hydrolysing): VW41_17955.
2. UDP-N-acetyl-D-mannosamine => UDP-N-acetyl-D-mannosaminouronate. UDP-N-acetyl-D-mannosamine + 2 NAD+ + H2O <=> UDP-N-acetyl-D-mannosaminouronate + 2 NADH + 2 H+ (R03317, EC 1.1.1.336). Catalysed by UDP-N-acetyl-D-mannosaminuronic acid dehydrogenase: wecC (VW41_17950).

GDP-DDmanHep biosynthesis, sedoheptulose-7P => GDP-DDmanHep (module M01028, partly present):
1. Sedoheptulose 7-phosphate <=> D-glycero-alpha-D-manno-Heptose 7-phosphate (R09769, EC 5.3.1.28). Catalysed by D-sedoheptulose 7-phosphate isomerase: gmhA.
2. D-glycero-alpha-D-manno-Heptose 7-phosphate => D-glycero-alpha-D-manno-Heptose 1,7-bisphosphate. Reaction R09770. No gene is listed for this step.
3. D-glycero-alpha-D-manno-Heptose 1,7-bisphosphate => D-glycero-alpha-D-manno-Heptose 1-phosphate. D-glycero-alpha-D-manno-Heptose 1,7-bisphosphate + H2O <=> D-glycero-alpha-D-manno-Heptose 1-phosphate + Orthophosphate (R09771, EC 3.1.3.83). Catalysed by D-glycero-D-manno-heptose 1,7-bisphosphate phosphatase: VW41_03975.
4. D-glycero-alpha-D-manno-Heptose 1-phosphate => GDP-D-glycero-alpha-D-manno-heptose. Reaction R09772. No gene is listed for this step.

Further reactions:
* 1,6-Anhydro-N-acetyl-beta-muramate => N-Acetylmuramic acid 6-phosphate. ATP + 1,6-Anhydro-N-acetyl-beta-muramate + H2O <=> ADP + N-Acetylmuramic acid 6-phosphate (R12755, EC 2.7.1.170). Catalysed by anhydro-N-acetylmuramic acid kinase: anmK (VW41_09375).
* N-Acetyl-D-glucosamine => N-Acetyl-D-glucosamine 6-phosphate. ATP + N-Acetyl-D-glucosamine <=> ADP + N-Acetyl-D-glucosamine 6-phosphate (R01201, EC 2.7.1.59). Catalysed by N-acetylglucosamine kinase: VW41_08390.
* UDP-glucose <=> UDP-alpha-D-galactose (R00291, EC 5.1.3.2). Catalysed by UDP-glucose 4-epimerase: VW41_06125.
* D-Glucose 1-phosphate => ADP-glucose. ATP + D-Glucose 1-phosphate <=> Diphosphate + ADP-glucose (R00948, EC 2.7.7.27). Catalysed by glucose-1-phosphate adenylyltransferase: glgC (VW41_22165).
* alpha-D-Glucose 6-phosphate <=> D-Fructose 6-phosphate (R13199, EC 5.3.1.9). Catalysed by glucose-6-phosphate isomerase: pgi (VW41_00660).
* D-Fructose => D-Fructose 6-phosphate. ATP + D-Fructose <=> ADP + D-Fructose 6-phosphate (R00760, EC 2.7.1.4). Catalysed by fructokinase: VW41_04630, VW41_11300.

Modules complete in this genome:
* CMP-KDO biosynthesis, ribulose-5P => CMP-KDO (M00063)
* ADP-LDmanHep biosynthesis, sedoheptulose-7P => ADP-LDmanHep (M00064)
* UDP-Glc biosynthesis, Glc => UDP-Glc (M00549)
* Und-P-alpha-L-Ara4N biosynthesis, UDP-Glc => UDP-L-Ara4FN => Und-P-alpha-L-Ara4N (M00761)
* UDP-Gal biosynthesis, Gal => UDP-Gal (M00554)
* dTDP-L-Rha biosynthesis, Glc-1P => dTDP-L-Rha (M00793)
* UDP-GlcNAc biosynthesis, prokaryotes, Fru-6P => UDP-GlcNAc (M00909)
* UDP-MurNAc biosynthesis, Fru-6P => UDP-MurNAc (M00995)
* GDP-L-Fuc biosynthesis, GDP-Man => GDP-L-Fuc (M01016)
* UDP-ManNAcA biosynthesis, UDP-GlcNAc => UDP-ManNAcA (M01014)
* dTDP-D-Fuc4NAc biosynthesis, Glc-1P => dTDP-D-Fuc4NAc (M01025)
* GDP-Man biosynthesis, Fru-6P => GDP-Man (M01000)
